Metabolic pathways - Natronomonas pharaonis (part 5 of 5)
KEGG pathway nph01100
Organism: Natronomonas pharaonis (Prokaryotes > Archaea > Methanobacteriota > Natronomonas)
The steps and any description are KEGG's general ones. This genome's genes are matched to them by orthology.

## Further reactions
* Tetrahydrofolate <=> 5,10-Methenyltetrahydrofolate. 5'-Phosphoribosylglycinamide + 5,10-Methenyltetrahydrofolate + H2O <=> 5'-Phosphoribosyl-N-formylglycinamide + Tetrahydrofolate (R04326, EC 2.1.2.2). Catalysed by phosphoribosylglycinamide/phosphoribosylaminoimidazolecarboxamide formyltransferase: purNH.
* Folate <=> Tetrahydrofolate. Tetrahydrofolate + 2 NADP+ <=> Folate + 2 NADPH + 2 H+ (R00940, EC 1.5.1.3). Catalysed by dihydrofolate reductase: folA.
* Dihydrofolate <=> Folate. Dihydrofolate + NADP+ <=> Folate + NADPH + H+ (R02236, EC 1.5.1.3). Catalysed by dihydrofolate reductase: folA.
* L-Methionine <=> Methanethiol. O-Acetyl-L-homoserine + Methanethiol <=> L-Methionine + Acetate (R00651, EC 2.5.1.49). Catalysed by O-acetylhomoserine (thiol)-lyase: metY2 (NP_0280A), metY1 (NP_0284A).
* Thiosulfate <=> Sulfite. Thiosulfate + Cyanide ion <=> Sulfite + Thiocyanate (R01931, EC 2.8.1.1). Catalysed by thiosulfate/3-mercaptopyruvate sulfurtransferase: tssA.
* Adenylyl sulfate <=> P1,P4-Bis(5'-adenosyl)tetraphosphate. Adenylyl sulfate + ATP <=> Sulfate + P1,P4-Bis(5'-adenosyl)tetraphosphate (R01618, EC 2.7.7.53). Catalysed by ATP adenylyltransferase: hit1 (NP_3194A).
* AMP <=> Adenine. AMP + Diphosphate <=> Adenine + 5-Phospho-alpha-D-ribose 1-diphosphate (R00190, EC 2.4.2.7). Catalysed by adenine phosphoribosyltransferase: apt1 (NP_1426A).
* P1,P4-Bis(5'-adenosyl)tetraphosphate <=> ADP. ADP + ATP <=> Orthophosphate + P1,P4-Bis(5'-adenosyl)tetraphosphate (R00126, EC 2.7.7.53). Catalysed by ATP adenylyltransferase: hit1.
* ATP <=> 3',5'-Cyclic AMP. ATP <=> 3',5'-Cyclic AMP + Diphosphate (R00089, EC 4.6.1.1). Catalysed by adenylate cyclase, class 2: NP_3092A.
* dATP <=> dADP. dATP + Pyruvate <=> dADP + Phosphoenolpyruvate (R01138, EC 2.7.1.40). Catalysed by pyruvate kinase: pykA.
* dADP <=> dAMP. ATP + dAMP <=> ADP + dADP (R01547, EC 2.7.4.3). Catalysed by adenylate kinase: adk1; adenylate kinase: adk2.
* dAMP <=> Deoxyadenosine. dAMP + H2O <=> Deoxyadenosine + Orthophosphate (R02088, EC 3.1.3.5). Catalysed by 5'/3'-nucleotidase: surE; 5'-nucleotidase / UDP-sugar diphosphatase: ushA2.
* Cob(I)yrinate a,c diamide <=> Adenosyl cobyrinate a,c diamide. Cob(I)yrinate a,c diamide + ATP <=> Adenosyl cobyrinate a,c diamide + Triphosphate (R05220, EC 2.5.1.17). Catalysed by cob(I)alamin adenosyltransferase: pduO; cob(I)alamin adenosyltransferase: cobA.
* 1-(5'-Phosphoribosyl)-5-amino-4-imidazolecarboxamide <=> 5-Amino-4-imidazolecarboxyamide. 1-(5'-Phosphoribosyl)-5-amino-4-imidazolecarboxamide + Diphosphate <=> 5-Amino-4-imidazolecarboxyamide + 5-Phospho-alpha-D-ribose 1-diphosphate (R04378, EC 2.4.2.7). Catalysed by adenine phosphoribosyltransferase: apt1.
* 2-Oxobutanoate <=> Propanoyl-CoA. 2 Oxidized ferredoxin + 2-Oxobutanoate + CoA <=> 2 Reduced ferredoxin + Propanoyl-CoA + CO2 + 2 H+ (R01199, EC 1.2.7.1). Catalysed by pyruvate ferredoxin oxidoreductase alpha subunit: porA; pyruvate ferredoxin oxidoreductase beta subunit: porB.
* D-Fructose 1-phosphate <=> Glycerone phosphate. D-Fructose 1-phosphate <=> Glycerone phosphate + D-Glyceraldehyde (R02568, EC 4.1.2.13). Catalysed by fructose-bisphosphate aldolase, class I: fba1; fructose-bisphosphate aldolase / 2-amino-3,7-dideoxy-D-threo-hept-6-ulosonate synthase: fba2.
* CMP <=> Cytidine. CMP + H2O <=> Cytidine + Orthophosphate (R00511, EC 3.1.3.5). Catalysed by 5'/3'-nucleotidase: surE; 5'-nucleotidase / UDP-sugar diphosphatase: ushA2.
* Cytidine <=> Uridine. Cytidine + H2O <=> Uridine + Ammonia (R01878, EC 3.5.4.5). Catalysed by cytidine deaminase: cdd (NP_3512A).
* CDP <=> CMP. ATP + CMP <=> ADP + CDP (R00512, EC 2.7.4.25). Catalysed by CMP/dCMP kinase: cmk (NP_4914A).
* dCTP <=> dUTP. dCTP + H2O <=> dUTP + Ammonia (R02325, EC 3.5.4.13). Catalysed by dCTP deaminase: dcd (NP_5166A).
* dUDP <=> dUMP. ATP + dUMP <=> ADP + dUDP (R02098, EC 2.7.4.9). Catalysed by dTMP kinase: tmk.
* (S)-5-Amino-3-oxohexanoic acid <=> L-3-Aminobutyryl-CoA. (S)-5-Amino-3-oxohexanoic acid + Acetyl-CoA <=> L-3-Aminobutyryl-CoA + Acetoacetate (R10564, EC 2.3.1.247). Catalysed by 3-keto-5-aminohexanoate cleavage enzyme: NP_2938A.
* L-Serine <=> 5,10-Methylenetetrahydromethanopterin. L-Serine + 5,6,7,8-Tetrahydromethanopterin <=> 5,10-Methylenetetrahydromethanopterin + Glycine + H2O (R09099, EC 2.1.2.1). Catalysed by glycine hydroxymethyltransferase: glyA.
* Protoporphyrin <=> Magnesium protoporphyrin. ATP + Protoporphyrin + Magnesium cation + H2O <=> ADP + Orthophosphate + Magnesium protoporphyrin + 2 H+ (R03877, EC 6.6.1.1). Catalysed by magnesium chelatase subunit D: chlID (NP_1094A).
* Heme <=> Heme O. Heme + H2O + trans,trans-Farnesyl diphosphate <=> Heme O + Diphosphate (R07411, EC 2.5.1.141). Catalysed by heme o synthase: ctaB1 (NP_2446A), ctaB2 (NP_4288A).
* Heme O <=> Heme A. Heme O + H2O + 2 Acceptor <=> Heme A + 2 Reduced acceptor (R07412, EC 1.17.99.9). Catalysed by heme a synthase: ctaA (NP_1770A).
* Hydroxyproline <=> L-1-Pyrroline-3-hydroxy-5-carboxylate. Hydroxyproline + NAD+ <=> L-1-Pyrroline-3-hydroxy-5-carboxylate + NADH + H+ (R03291, EC 1.5.1.2). Catalysed by pyrroline-5-carboxylate reductase: proC.
* Hydroxyproline <=> L-1-Pyrroline-3-hydroxy-5-carboxylate. Hydroxyproline + NADP+ <=> L-1-Pyrroline-3-hydroxy-5-carboxylate + NADPH + H+ (R03293, EC 1.5.1.2). Catalysed by pyrroline-5-carboxylate reductase: proC.
* alpha-D-Ribose 1-phosphate <=> D-Ribose 5-phosphate (R01057, EC 5.4.2.2, 5.4.2.7). Catalysed by phosphomannomutase / phosphoglucomutase: pmm4; phosphopentomutase: pmm3 (NP_3514A).
* UMP <=> Uridine. UMP + H2O <=> Uridine + Orthophosphate (R00963, EC 3.1.3.5). Catalysed by 5'/3'-nucleotidase: surE; 5'-nucleotidase / UDP-sugar diphosphatase: ushA2.
* UMP <=> Uracil. UMP + Diphosphate <=> Uracil + 5-Phospho-alpha-D-ribose 1-diphosphate (R00966, EC 2.4.2.9). Catalysed by uracil phosphoribosyltransferase: upp (NP_1408A).
* Riboflavin <=> FMN. CTP + Riboflavin <=> CDP + FMN (R08574, EC 2.7.1.161). Catalysed by riboflavin kinase, archaea type: ribK (NP_0072A).
* Thiamin diphosphate <=> Thiamin triphosphate. Thiamin diphosphate + ADP <=> Thiamin triphosphate + AMP (R11319, EC 2.7.4.3). Catalysed by adenylate kinase: adk1.
* Inositol 1-phosphate <=> myo-Inositol. Inositol 1-phosphate + H2O <=> myo-Inositol + Orthophosphate (R01185, EC 3.1.3.25). Catalysed by myo-inositol-1(or 4)-monophosphatase: suhB.
* D-Glucuronolactone <=> D-Glucarate. D-Glucuronolactone + NAD+ + 2 H2O <=> D-Glucarate + NADH + H+ (R02957, EC 1.2.1.3). Catalysed by aldehyde dehydrogenase (NAD+): aldH2.
* Adenosyl cobyrinate hexaamide <=> Adenosyl cobinamide. Adenosyl cobyrinate hexaamide + (R)-1-Aminopropan-2-ol <=> Adenosyl cobinamide + H2O (R05226, EC 3.5.1.90). Catalysed by adenosylcobinamide hydrolase: cbiZ (NP_5300A).
* Indole-3-acetaldehyde <=> Indole-3-acetate. Indole-3-acetaldehyde + NAD+ + H2O <=> Indole-3-acetate + NADH + H+ (R02678, EC 1.2.1.3). Catalysed by aldehyde dehydrogenase (NAD+): aldH2.
* (Indol-3-yl)acetamide <=> Indole-3-acetate. (Indol-3-yl)acetamide + H2O <=> Indole-3-acetate + Ammonia (R03096, EC 3.5.1.4). Catalysed by amidase: NP_0256A.
* 3-Indoleacetonitrile <=> Indole-3-acetate. 3-Indoleacetonitrile + 2 H2O <=> Indole-3-acetate + Ammonia (R03093, EC 3.5.5.1). Catalysed by nitrilase: nitB.
* 3-Hydroxyanthranilate <=> Cinnavalininate. 2 3-Hydroxyanthranilate + 4 Oxygen <=> Cinnavalininate + 2 Superoxide + 2 Hydrogen peroxide + 2 H+ (R02670, EC 1.11.1.21). Catalysed by catalase-peroxidase: katG.
* Nicotinate D-ribonucleotide <=> Nicotinate. Nicotinate D-ribonucleotide + Diphosphate + ADP + Orthophosphate <=> Nicotinate + 5-Phospho-alpha-D-ribose 1-diphosphate + ATP + H2O + H+ (R01724, EC 6.3.4.21). Catalysed by nicotinate phosphoribosyltransferase: pncB (NP_1174A).
* Nicotinate D-ribonucleotide <=> Nicotinate D-ribonucleoside. Nicotinate D-ribonucleotide + H2O <=> Nicotinate D-ribonucleoside + Orthophosphate (R03346, EC 3.1.3.5). Catalysed by 5'/3'-nucleotidase: surE; 5'-nucleotidase / UDP-sugar diphosphatase: ushA2.
* NAD+ <=> NADP+. ATP + NAD+ <=> ADP + NADP+ (R00104, EC 2.7.1.23). Catalysed by NAD+ kinase: nadK1 (NP_2512A), nadK2 (NP_4558A).
* NAD+ <=> Nicotinamide. NAD+ + Histone N6-acetyl-L-lysine + H2O <=> Nicotinamide + Histone-L-lysine + O-Acetyl-ADP-ribose + H+ (R10633, EC 2.3.1.286). Catalysed by NAD-dependent protein deacetylase/lipoamidase: sir2 (NP_3762A).
* NAD+ <=> Nicotinamide. NAD+ + Protein N6-acetyl-L-lysine + H2O <=> Nicotinamide + Protein lysine + O-Acetyl-ADP-ribose + H+ (R10634, EC 2.3.1.286). Catalysed by NAD-dependent protein deacetylase/lipoamidase: sir2.
* dGDP <=> dGTP. dGTP + Pyruvate <=> dGDP + Phosphoenolpyruvate (R01858, EC 2.7.1.40). Catalysed by pyruvate kinase: pykA.
* dCDP <=> dCMP. ATP + dCMP <=> ADP + dCDP (R01665, EC 2.7.4.25). Catalysed by CMP/dCMP kinase: cmk.
* L-Alanine <=> Pyruvate. L-Alanine + NAD+ + H2O <=> Pyruvate + Ammonia + NADH + H+ (R00396, EC 1.4.1.1). Catalysed by alanine dehydrogenase: ala (NP_0448A).
* Formate <=> CO2. Formate + NAD+ <=> H+ + CO2 + NADH (R00519, EC 1.17.1.9). Catalysed by formate dehydrogenase major subunit: NP_4962A; formate dehydrogenase iron-sulfur subunit: NP_4960A.
* N(omega)-Hydroxyarginine <=> Nitric oxide. 2 N(omega)-Hydroxyarginine + Reduced flavodoxin + 2 Oxygen <=> 2 L-Citrulline + 2 Nitric oxide + Oxidized flavodoxin + 2 H2O (R11713, EC 1.14.14.47). Catalysed by nitric-oxide synthase, bacterial: nos (NP_1908A).
* 4-Guanidinobutanamide <=> 4-Guanidinobutanoate. 4-Guanidinobutanamide + H2O <=> 4-Guanidinobutanoate + Ammonia (R03180, EC 3.5.1.4). Catalysed by amidase: NP_0256A.
* L-Arginine <=> N(omega)-Hydroxyarginine. 2 L-Arginine + 2 Reduced flavodoxin + 2 Oxygen <=> 2 N(omega)-Hydroxyarginine + 2 Oxidized flavodoxin + 2 H2O (R11712, EC 1.14.14.47). Catalysed by nitric-oxide synthase, bacterial: nos.
* L-Citrulline <=> L-Arginine. 2 L-Arginine + 3 Reduced flavodoxin + 4 Oxygen <=> 2 L-Citrulline + 2 Nitric oxide + 3 Oxidized flavodoxin + 4 H2O (R11711, EC 1.14.14.47). Catalysed by nitric-oxide synthase, bacterial: nos.
* Indole <=> L-Tryptophan. L-Serine + Indole <=> L-Tryptophan + H2O (R00674, EC 4.2.1.20). Catalysed by tryptophan synthase alpha chain: trpA; tryptophan synthase beta chain: trpB1, trpB2.
* O-Phospho-L-serine <=> L-Cysteine. O-Phospho-L-serine + Hydrogen sulfide <=> L-Cysteine + Orthophosphate (R07274, EC 2.5.1.47). Catalysed by cysteine synthase: cysK2.
* Thiamine <=> 5-(2-Hydroxyethyl)-4-methylthiazole + 4-Amino-5-hydroxymethyl-2-methylpyrimidine. Thiamine + H2O <=> 4-Amino-5-hydroxymethyl-2-methylpyrimidine + 5-(2-Hydroxyethyl)-4-methylthiazole + H+ (R02133, EC 3.5.99.2). Catalysed by thiaminase (transcriptional activator TenA): tenA1 (NP_4080A), tenA2 (NP_4082A).
* 4-Amino-5-aminomethyl-2-methylpyrimidine <=> 4-Amino-5-hydroxymethyl-2-methylpyrimidine. 4-Amino-5-aminomethyl-2-methylpyrimidine + H2O <=> 4-Amino-5-hydroxymethyl-2-methylpyrimidine + Ammonia (R09993, EC 3.5.99.2). Catalysed by thiaminase (transcriptional activator TenA): tenA1, tenA2.
* Thymidine <=> dTMP. dTMP + H2O <=> Thymidine + Orthophosphate (R01569, EC 3.1.3.5). Catalysed by 5'/3'-nucleotidase: surE; 5'-nucleotidase / UDP-sugar diphosphatase: ushA2.
* 7,8-Diaminononanoate <=> 8-Amino-7-(carboxyamino)nonanoate. 7,8-Diaminononanoate + CO2 <=> 8-Amino-7-(carboxyamino)nonanoate (R12933, EC 6.3.3.3). Catalysed by dethiobiotin synthetase: bioD.
* 3-Oxopimeloyl-CoA <=> Glutaryl-CoA. 3-Oxopimeloyl-CoA + CoA <=> Glutaryl-CoA + Acetyl-CoA (R05586, EC 2.3.1.16). Catalysed by acetyl-CoA acyltransferase: acaB6, acaB2, acaB5.
* Biotin <=> Biotinyl-5'-AMP. ATP + Biotin <=> Diphosphate + Biotinyl-5'-AMP (R01074, EC 6.3.4.15). Catalysed by BirA family transcriptional regulator, biotin operon repressor / biotin---[acetyl-CoA-carboxylase] ligase: birA (NP_4378A).
* Biotinyl-5'-AMP <=> Holo-[carboxylase]. Biotinyl-5'-AMP + Apo-[carboxylase] <=> AMP + Holo-[carboxylase] (R05145, EC 6.3.4.15). Catalysed by BirA family transcriptional regulator, biotin operon repressor / biotin---[acetyl-CoA-carboxylase] ligase: birA.
* Urea <=> HCO3-. Urea + 2 H2O <=> HCO3- + 2 Ammonia (R13420, EC 3.5.1.5). Catalysed by urease subunit alpha: ureC (NP_2010A); urease subunit beta: ureB (NP_2008A); urease subunit gamma: ureA (NP_2012A).
* S-Adenosyl-L-homocysteine <=> S-Inosyl-L-homocysteine. S-Adenosyl-L-homocysteine + H2O <=> S-Inosyl-L-homocysteine + Ammonia (R00193, EC 3.5.4.28). Catalysed by 5-methylthioadenosine/S-adenosylhomocysteine deaminase: mtaD.
* 4a-Hydroxytetrahydrobiopterin <=> Dihydrobiopterin. 4a-Hydroxytetrahydrobiopterin <=> Dihydrobiopterin + H2O (R04734, EC 4.2.1.96). Catalysed by 4a-hydroxytetrahydrobiopterin dehydratase: cad (NP_1766A).
* Tetrahydrobiopterin <=> 7,8-Dihydrobiopterin. Tetrahydrobiopterin + NADP+ <=> 7,8-Dihydrobiopterin + NADPH + H+ (R11765, EC 1.5.1.3). Catalysed by dihydrofolate reductase: folA.
* Molybdoenzyme molybdenum cofactor <=> Guanylyl molybdenum cofactor. Molybdoenzyme molybdenum cofactor + GTP <=> Guanylyl molybdenum cofactor + Diphosphate (R11581, EC 2.7.7.77). Catalysed by molybdenum cofactor guanylyltransferase: mobA (NP_2138A).
* Propanoate <=> Propanoyl-CoA. ATP + Propanoate + CoA <=> ADP + Orthophosphate + Propanoyl-CoA (R00920, EC 6.2.1.13). Catalysed by acetate---CoA ligase (ADP-forming): acdA.
* Propanoate <=> Propanoyl-CoA. ATP + Propanoate + CoA <=> AMP + Diphosphate + Propanoyl-CoA (R00925, EC 6.2.1.1). Catalysed by acetyl-CoA synthetase: acs5, acs1, acs2, acs3, acs4.
* myo-Inositol 4-phosphate <=> myo-Inositol. myo-Inositol 4-phosphate + H2O <=> myo-Inositol + Orthophosphate (R01186, EC 3.1.3.25). Catalysed by myo-inositol-1(or 4)-monophosphatase: suhB.
* 4-Aminobutyraldehyde <=> 4-Aminobutanoate. 4-Aminobutyraldehyde + NADP+ + H2O <=> 4-Aminobutanoate + NADPH + H+ (R01986, EC 1.2.1.3). Catalysed by aldehyde dehydrogenase (NAD+): aldH2.
* 4-Aminobutyraldehyde <=> 4-Aminobutanoate. 4-Aminobutyraldehyde + NAD+ + H2O <=> 4-Aminobutanoate + NADH + H+ (R02549, EC 1.2.1.3). Catalysed by aldehyde dehydrogenase (NAD+): aldH2.
* 3,4-Dihydroxymandelaldehyde <=> 3,4-Dihydroxyphenylethyleneglycol. 3,4-Dihydroxyphenylethyleneglycol + NAD+ <=> 3,4-Dihydroxymandelaldehyde + NADH + H+ (R04880, EC 1.1.1.1). Catalysed by alcohol dehydrogenase: adh.
* Creatinine <=> Creatine. Creatinine + H2O <=> Creatine (R01884, EC 3.5.2.10). Catalysed by creatinine amidohydrolase: cre1 (NP_0414A), cre2 (NP_2120A).
* N-Methylhydantoin <=> N-Carbamoylsarcosine. ATP + N-Methylhydantoin + 2 H2O <=> ADP + Orthophosphate + N-Carbamoylsarcosine (R03187, EC 3.5.2.14). Catalysed by N-methylhydantoinase A: hyuA1 (NP_2954A), hyuA2 (NP_6218A); N-methylhydantoinase B: hyuB1 (NP_2952A), hyuB2 (NP_6216A).
* 1,2-Diacyl-3-alpha-D-glucosyl-sn-glycerol <=> alpha-Kojibiosyldiacylglycerol. UDP-glucose + 1,2-Diacyl-3-alpha-D-glucosyl-sn-glycerol <=> UDP + alpha-Kojibiosyldiacylglycerol (R05164, EC 2.4.1.208). Catalysed by 1,2-diacylglycerol-3-alpha-glucose alpha-1,2-glucosyltransferase: gth2 (NP_3216A).
* CDP-diacylglycerol <=> Phosphatidylglycerophosphate. CDP-diacylglycerol + sn-Glycerol 3-phosphate <=> CMP + Phosphatidylglycerophosphate (R01801, EC 2.7.8.5). Catalysed by CDP-diacylglycerol---glycerol-3-phosphate 3-phosphatidyltransferase: pgsA1 (NP_1334A).
* D-Glucose 6-phosphate <=> D-Fructose 6-phosphate (R00771, EC 5.3.1.9). Catalysed by glucose-6-phosphate isomerase: pgi.
* L-Asparagine <=> L-Aspartate. L-Asparagine + H2O <=> L-Aspartate + Ammonia (R00485, EC 3.5.1.1). Catalysed by L-asparaginase / beta-aspartyl-peptidase: ansA (NP_2432A).
* Formamide <=> Ammonia. Formamide + H2O <=> Formate + Ammonia (R00524, EC 3.5.1.49). Catalysed by formamidase: fmdA (NP_6204A).
* Nitrile <=> Ammonia. Nitrile + 2 H2O <=> Carboxylate + Ammonia (R00540, EC 3.5.5.1). Catalysed by nitrilase: nitB.
* L-Asparagine <=> L-Aspartate. ATP + L-Aspartate + L-Glutamine + H2O <=> AMP + Diphosphate + L-Asparagine + L-Glutamate (R00578, EC 6.3.5.4). Catalysed by asparagine synthase (glutamine-hydrolysing): asnB (NP_2978A).
* ITP <=> IMP. ITP + H2O <=> IMP + Diphosphate (R00720, EC 3.6.1.66). Catalysed by XTP/dITP diphosphohydrolase: ham1.
* ITP <=> IDP. ATP + IDP <=> ADP + ITP (R00722, EC 2.7.4.6). Catalysed by nucleoside-diphosphate kinase: ndk.
* Ethanol <=> Acetaldehyde. Ethanol + NAD+ <=> Acetaldehyde + NADH + H+ (R00754, EC 1.1.1.1). Catalysed by alcohol dehydrogenase: adh.
* Dolichyl phosphate D-mannose <=> GDP-mannose + Dolichyl phosphate. GDP-mannose + Dolichyl phosphate <=> GDP + Dolichyl phosphate D-mannose (R01009, EC 2.4.1.83). Catalysed by dolichol-phosphate mannosyltransferase: aglJ1 (NP_4658A).
* ADP-ribose <=> D-Ribose 5-phosphate. ADP-ribose + H2O <=> AMP + D-Ribose 5-phosphate (R01054, EC 3.6.1.13, 3.6.1.-). Catalysed by ADP-ribose diphosphatase: NP_0392A, NP_3054A.
* O-Acetyl-L-homoserine <=> L-Homocysteine. O-Acetyl-L-homoserine + Hydrogen sulfide <=> L-Homocysteine + Acetate (R01287, EC 2.5.1.49). Catalysed by O-acetylhomoserine (thiol)-lyase: metY2, metY1.
* Cob(I)alamin <=> Cobamide coenzyme. ATP + Cob(I)alamin <=> Triphosphate + Cobamide coenzyme (R01492, EC 2.5.1.17). Catalysed by cob(I)alamin adenosyltransferase: pduO; cob(I)alamin adenosyltransferase: cobA.
* Deoxycytidine <=> dCMP. dCMP + H2O <=> Deoxycytidine + Orthophosphate (R01664, EC 3.1.3.5). Catalysed by 5'/3'-nucleotidase: surE; 5'-nucleotidase / UDP-sugar diphosphatase: ushA2.
* (R)-S-Lactoylglutathione <=> (R)-Lactate. (R)-S-Lactoylglutathione + H2O <=> Glutathione + (R)-Lactate (R01736, EC 3.1.2.6). Catalysed by hydroxyacylglutathione hydrolase: NP_4032A.
* O-Acetyl-L-homoserine <=> L-Homoserine. Acetyl-CoA + L-Homoserine <=> CoA + O-Acetyl-L-homoserine (R01776, EC 2.3.1.31). Catalysed by homoserine O-acetyltransferase/O-succinyltransferase: metX.
* O-Acetyl-L-homoserine <=> L-Homocysteine. O-Acetyl-L-homoserine + Thiosulfate + Thioredoxin + H+ <=> L-Homocysteine + Sulfite + Thioredoxin disulfide + Acetate (R02026). Catalysed by O-acetylhomoserine (thiol)-lyase: metY2, metY1.
* Imidazole-4-acetaldehyde <=> Imidazole-4-acetate. Imidazole-4-acetaldehyde + NAD+ + H2O <=> Imidazole-4-acetate + NADH + H+ (R04065, EC 1.2.1.3). Catalysed by aldehyde dehydrogenase (NAD+): aldH2.
* Nicotinamide-beta-riboside <=> Nicotinamide D-ribonucleotide. Nicotinamide D-ribonucleotide + H2O <=> Nicotinamide-beta-riboside + Orthophosphate (R02323, EC 3.1.3.5). Catalysed by 5'/3'-nucleotidase: surE; 5'-nucleotidase / UDP-sugar diphosphatase: ushA2.
* Nicotinamide D-ribonucleotide <=> NAD+. ATP + Nicotinamide D-ribonucleotide <=> Diphosphate + NAD+ (R00137, EC 2.7.7.1). Catalysed by nicotinamide-nucleotide adenylyltransferase: nadM2, nadM1.
* Nicotinamide D-ribonucleotide <=> Nicotinate D-ribonucleotide. Nicotinamide D-ribonucleotide + H2O <=> Nicotinate D-ribonucleotide + Ammonia (R02322, EC 3.5.1.42). Catalysed by nicotinamide-nucleotide amidase: NP_0822A.
* Deoxycytidine <=> Deoxyuridine. Deoxycytidine + H2O <=> Deoxyuridine + Ammonia (R02485, EC 3.5.4.5). Catalysed by cytidine deaminase: cdd.
* Deoxyuridine <=> dUMP. dUMP + H2O <=> Deoxyuridine + Orthophosphate (R02102, EC 3.1.3.5). Catalysed by 5'/3'-nucleotidase: surE; 5'-nucleotidase / UDP-sugar diphosphatase: ushA2.
* Deoxyuridine <=> Uracil. Deoxyuridine + Orthophosphate <=> Uracil + 2-Deoxy-D-ribose 1-phosphate (R02484, EC 2.4.2.3). Catalysed by uridine phosphorylase: udp1.
* (R)-S-Lactoylglutathione <=> Methylglyoxal. (R)-S-Lactoylglutathione <=> Glutathione + Methylglyoxal (R02530, EC 4.4.1.5). Catalysed by lactoylglutathione lyase: NP_2650A, NP_3594A, NP_4460A.
* beta-D-Fructose 6-phosphate <=> alpha-D-Glucose 6-phosphate. alpha-D-Glucose 6-phosphate <=> beta-D-Fructose 6-phosphate (R02740, EC 5.3.1.9). Catalysed by glucose-6-phosphate isomerase: pgi.
* 2-Deoxy-D-ribose 1-phosphate <=> 2-Deoxy-D-ribose 5-phosphate (R02749, EC 5.4.2.7). Catalysed by phosphopentomutase: pmm3.
* 2-Deoxy-D-ribose 5-phosphate <=> D-Glyceraldehyde 3-phosphate. 2-Deoxy-D-ribose 5-phosphate <=> D-Glyceraldehyde 3-phosphate + Acetaldehyde (R01066, EC 4.1.2.4). Catalysed by deoxyribose-phosphate aldolase: deoC (NP_3200A).
* 3-Oxoacyl-[acyl-carrier protein] <=> (3R)-3-Hydroxyacyl-[acyl-carrier protein]. (3R)-3-Hydroxyacyl-[acyl-carrier protein] + NADP+ <=> 3-Oxoacyl-[acyl-carrier protein] + NADPH + H+ (R02767, EC 1.1.1.100). Catalysed by 3-oxoacyl-[acyl-carrier protein] reductase: fabG.
* XTP <=> Xanthosine 5'-phosphate. XTP + H2O <=> Xanthosine 5'-phosphate + Diphosphate (R02720, EC 3.6.1.66). Catalysed by XTP/dITP diphosphohydrolase: ham1.
* Reduced coenzyme F420 <=> Coenzyme F420. Coenzyme F420 + Hydrogen <=> Reduced coenzyme F420 (R03025, EC 1.12.98.1). Catalysed by coenzyme F420 hydrogenase subunit beta: NP_4006A.
* 4-Trimethylammoniobutanal <=> 4-Trimethylammoniobutanoate. 4-Trimethylammoniobutanal + NAD+ + H2O <=> 4-Trimethylammoniobutanoate + NADH + H+ (R03283, EC 1.2.1.3). Catalysed by aldehyde dehydrogenase (NAD+): aldH2.
* 3'-AMP <=> Adenosine. 3'-AMP + H2O <=> Adenosine + Orthophosphate (R01562, EC 3.1.3.6). Catalysed by 5'/3'-nucleotidase: surE.
* 3'-UMP <=> Uridine. 3'-UMP + H2O <=> Uridine + Orthophosphate (R01877, EC 3.1.3.6). Catalysed by 5'/3'-nucleotidase: surE.
* Carbamate <=> Carbamoyl phosphate. ATP + Carbamate <=> ADP + Carbamoyl phosphate (R01395, EC 6.3.5.5). Catalysed by carbamoyl-phosphate synthase large subunit: carB; carbamoyl-phosphate synthase small subunit: carA.
* L-Selenocysteine <=> L-Alanine + Hydrogen selenide. L-Selenocysteine + Reduced acceptor <=> Hydrogen selenide + L-Alanine + Acceptor (R03599, EC 4.4.1.16). Catalysed by cysteine desulfurase / selenocysteine lyase: sufS1 (NP_0936A).
* Glutaminyl-tRNA <=> L-Glutamyl-tRNA(Gln). Glutaminyl-tRNA + L-Glutamate + Orthophosphate + ADP <=> L-Glutamyl-tRNA(Gln) + L-Glutamine + ATP + H2O (R03905, EC 6.3.5.7). Catalysed by aspartyl-tRNA(Asn)/glutamyl-tRNA(Gln) amidotransferase subunit A: gatA (NP_1456A); aspartyl-tRNA(Asn)/glutamyl-tRNA(Gln) amidotransferase subunit B: gatB (NP_1220A); aspartyl-tRNA(Asn)/glutamyl-tRNA(Gln) amidotransferase subunit C: gatC (NP_1454A); glutamyl-tRNA(Gln) amidotransferase subunit E: gatE (NP_3774A); glutamyl-tRNA(Gln) amidotransferase subunit D: gatD (NP_2492A).
* 3'-CMP <=> Cytidine. 3'-CMP + H2O <=> Cytidine + Orthophosphate (R02370, EC 3.1.3.6). Catalysed by 5'/3'-nucleotidase: surE.
* 2-Hydroxyglutarate <=> 2-Hydroxyglutaryl-CoA. Acetyl-CoA + 2-Hydroxyglutarate <=> Acetate + 2-Hydroxyglutaryl-CoA (R04000, EC 2.8.3.12). Catalysed by glutaconate CoA-transferase, subunit A: NP_6034A; glutaconate CoA-transferase, subunit B: NP_6032A.
* 2-Methylbut-2-enoyl-CoA <=> (S)-2-Methylbutanoyl-CoA. (S)-2-Methylbutanoyl-CoA + Acceptor <=> 2-Methylbut-2-enoyl-CoA + Reduced acceptor (R03172, EC 1.3.8.7). Catalysed by acyl-CoA dehydrogenase: acd11, acd6, acd3, acd12, acd4.
* 5-Hydroxyindoleacetaldehyde <=> 5-Hydroxyindoleacetate. 5-Hydroxyindoleacetaldehyde + NAD+ + H2O <=> 5-Hydroxyindoleacetate + H+ + NADH (R04903, EC 1.2.1.3). Catalysed by aldehyde dehydrogenase (NAD+): aldH2.
* Selenohomocysteine <=> L-Selenomethionine. Selenohomocysteine + 5-Methyltetrahydropteroyltri-L-glutamate <=> L-Selenomethionine + Tetrahydropteroyltri-L-glutamate (R09365, EC 2.1.1.14). Catalysed by 5-methyltetrahydropteroyltriglutamate--homocysteine methyltransferase: metE1, metE2.
* L-Selenomethionine <=> Selenomethionyl-tRNA(Met). ATP + L-Selenomethionine + tRNA(Met) <=> AMP + Diphosphate + Selenomethionyl-tRNA(Met) (R04773, EC 6.1.1.10). Catalysed by methionyl-tRNA synthetase: metS (NP_1192A).
* Guanosine 3'-phosphate <=> Guanosine. Guanosine 3'-phosphate + H2O <=> Guanosine + Orthophosphate (R02148, EC 3.1.3.6). Catalysed by 5'/3'-nucleotidase: surE.
* trans-3-Chloroacrylic acid <=> trans-3-Chloroallyl aldehyde. trans-3-Chloroallyl aldehyde + H2O <=> trans-3-Chloroacrylic acid + 2 H+ (R05237, EC 1.2.1.3). Catalysed by aldehyde dehydrogenase (NAD+): aldH2.
* trans-3-Chloroallyl aldehyde <=> trans-3-Chloro-2-propene-1-ol. trans-3-Chloro-2-propene-1-ol + NAD+ <=> trans-3-Chloroallyl aldehyde + NADH + H+ (R05233, EC 1.1.1.1). Catalysed by alcohol dehydrogenase: adh.
* cis-3-Chloroacrylic acid <=> cis-3-Chloroallyl aldehyde. cis-3-Chloroallyl aldehyde + H2O <=> cis-3-Chloroacrylic acid + 2 H+ (R05238, EC 1.2.1.3). Catalysed by aldehyde dehydrogenase (NAD+): aldH2.
* cis-3-Chloroallyl aldehyde <=> cis-3-Chloro-2-propene-1-ol. cis-3-Chloro-2-propene-1-ol + NAD+ <=> cis-3-Chloroallyl aldehyde + NADH + H+ (R05234, EC 1.1.1.1). Catalysed by alcohol dehydrogenase: adh.
* Chloroacetic acid <=> Chloroacetaldehyde. Chloroacetaldehyde + NAD+ + H2O <=> Chloroacetic acid + NADH + H+ (R05286, EC 1.2.1.3). Catalysed by aldehyde dehydrogenase (NAD+): aldH2.
* Cobalt-precorrin 3 <=> Cobalt-precorrin 4. Cobalt-precorrin 3 + S-Adenosyl-L-methionine <=> Cobalt-precorrin 4 + S-Adenosyl-L-homocysteine (R05809, EC 2.1.1.131). Catalysed by precorrin-3B C17-methyltransferase / cobalt-factor III methyltransferase: cbiH2, cbiH1.
* (R)-Lipoate <=> Lipoyl-AMP. ATP + (R)-Lipoate <=> Diphosphate + Lipoyl-AMP (R07770, EC 6.3.1.20). Catalysed by lipoate---protein ligase: lpl1.
* (S)-2-Aminobutanoate <=> 2-Oxobutanoate. (S)-2-Aminobutanoate + 2-Oxoglutarate <=> 2-Oxobutanoate + L-Glutamate (R10991, EC 2.6.1.42). Catalysed by branched-chain amino acid aminotransferase: pabC, ilvE1.
* (R)-Lipoate <=> Enzyme N6-(lipoyl)lysine. ATP + (R)-Lipoate + [Lipoyl-carrier protein]-L-lysine <=> Protein N6-(lipoyl)lysine + AMP + Diphosphate (R11143, EC 6.3.1.20). Catalysed by lipoate---protein ligase: lpl1.
* Oxamate <=> Oxalate. Oxamate + H2O <=> Oxalate + Ammonia (R11617, EC 3.5.1.126). Catalysed by oxamate amidohydrolase: ggt (NP_1844A).
* (R)-Lipoate <=> Lipoylprotein. ATP + (R)-Lipoate + Glycine cleavage system H <=> Lipoylprotein + AMP + Diphosphate (R12433, EC 6.3.1.20). Catalysed by lipoate---protein ligase: lpl1.
* Dihydrolipoate <=> Dihydrolipoyl-AMP. ATP + Dihydrolipoate <=> Dihydrolipoyl-AMP + Diphosphate (R12434). Catalysed by lipoate---protein ligase: lpl1.

## Other genes on the map
* atpH (NP_1018A): V/A-type H+/Na+-transporting ATPase subunit G/H [K02107]
* atpA (NP_1030A): V/A-type H+/Na+-transporting ATPase subunit A [K02117; EC 7.1.2.2, 7.2.2.1]
* atpB (NP_1032A): V/A-type H+/Na+-transporting ATPase subunit B [K02118]
* atpC (NP_1026A): V/A-type H+/Na+-transporting ATPase subunit C [K02119]
* atpD (NP_0264A): V/A-type H+/Na+-transporting ATPase subunit D [K02120]
* atpE (NP_1024A): V/A-type H+/Na+-transporting ATPase subunit E [K02121]
* atpF (NP_1028A): V/A-type H+/Na+-transporting ATPase subunit F [K02122]
* atpI (NP_1020A): V/A-type H+/Na+-transporting ATPase subunit I [K02123]
* atpK (NP_1022A): V/A-type H+/Na+-transporting ATPase subunit K [K02124]
* coxA1 (NP_2456A): cytochrome c oxidase subunit I [K02274; EC 7.1.1.9]
* cbaA (NP_2962A): cytochrome c oxidase subunit I [K02274; EC 7.1.1.9]
* coxA3 (NP_4296A): cytochrome c oxidase subunit I [K02274; EC 7.1.1.9]
* coxB1 (NP_2448A): cytochrome c oxidase subunit II [K02275; EC 7.1.1.9]
* cbaB (NP_2964A): cytochrome c oxidase subunit II [K02275; EC 7.1.1.9]
* coxB3 (NP_4294A): cytochrome c oxidase subunit II [K02275; EC 7.1.1.9]
* coxC (NP_2450A): cytochrome c oxidase subunit III [K02276; EC 7.1.1.9]
* ndh (NP_3508A): NADH:quinone reductase (non-electrogenic) [K03885; EC 1.6.5.9]
* NP_6076A: thiosulfate dehydrogenase (quinone) large subunit [K16937; EC 1.8.5.2]

## Modules complete in this genome
* Valine/isoleucine biosynthesis, pyruvate => valine / 2-oxobutanoate => isoleucine (M00019)
* Cysteine biosynthesis, serine => cysteine (M00021)
* Tryptophan biosynthesis, chorismate => tryptophan (M00023)
* C10-C20 isoprenoid biosynthesis, bacteria (M00364)
* C10-C20 isoprenoid biosynthesis, archaea (M00365)
* De novo purine biosynthesis, PRPP + glutamine => IMP (M00048)
* Adenine ribonucleotide biosynthesis, IMP => ADP,ATP (M00049)
* De novo pyrimidine biosynthesis, glutamine (+ PRPP) => UMP (M00051)
* Pyrimidine ribonucleotide biosynthesis, UMP => UDP/UTP,CDP/CTP (M00052)
* Deoxyribonucleotide biosynthesis, ADP/GDP/CDP/UDP => dATP/dGTP/dCTP/dUTP (M00053)
* beta-Oxidation, acyl-CoA synthesis (M00086)
* Succinate dehydrogenase, prokaryotes (M00149)
* Citrate cycle, first carbon oxidation, oxaloacetate => 2-oxoglutarate (M00010)
* Citrate cycle, second carbon oxidation, 2-oxoglutarate => oxaloacetate (M00011)
* Glyoxylate cycle (M00012)
* Glycolysis, core module involving three-carbon compounds (M00002)
* PRPP biosynthesis, ribose-5P => PRPP (M00005)
* Citrate cycle (TCA cycle, Krebs cycle) (M00009)
* Proline biosynthesis, glutamate => proline (M00015)
* Threonine biosynthesis, aspartate => homoserine => threonine (M00018)
* F420 biosynthesis, archaea (M00378)
* Propanoyl-CoA metabolism, propanoyl-CoA => succinyl-CoA (M00741)
* Ornithine biosynthesis, mediated by LysW, glutamate => ornithine (M00763)
* Isoleucine biosynthesis, pyruvate => 2-oxobutanoate (M00535)
* Cytochrome c oxidase, prokaryotes (M00155)
* Glycine cleavage system (M00621)
* Assimilatory nitrate reduction, nitrate => ammonia (M00531)
* Isoleucine biosynthesis, threonine => 2-oxobutanoate => isoleucine (M00570)
* V/A-type ATPase, prokaryotes (M00159)
* Pyruvate oxidation, pyruvate => acetyl-CoA (M00307)
* C5 isoprenoid biosynthesis, mevalonate pathway, archaea (M00849)
* Arginine biosynthesis, ornithine => arginine (M00844)
* Heme biosynthesis, archaea, siroheme => heme (M00847)
* Molybdenum cofactor biosynthesis, GTP => molybdenum cofactor (M00880)
* Pyrimidine deoxyribonucleotide biosynthesis, UDP => dTTP (M00938)
* Coenzyme A biosynthesis, archaea, 2-oxoisovalerate => 4-phosphopantoate => CoA (M00914)
* Pentose bisphosphate pathway (nucleoside degradation), archaea, nucleoside/NMP => 3-PGA/glycerone phosphate (M00968)
* UDP-GlcNAc biosynthesis, prokaryotes, Fru-6P => UDP-GlcNAc (M00909)
* Pyridoxal phosphate biosynthesis, R5P + glyceraldehyde-3P + glutamine => pyridoxal-P (M00916)
* Biotin biosynthesis, BioU pathway, pimeloyl-ACP/CoA => biotin (M00950)
* Thiamine biosynthesis, archaea, AIR (+ NAD+) => TMP/TPP (M00896)
* Thiamine salvage pathway, HMP/HET => TMP (M00899)
* Bacterioruberin biosynthesis, archaea, lycopene => bacterioruberin (M01041)
* Methylcitrate cycle (M00982)
